Pathway: Metabolic pathways - Mesomycoplasma hyopneumoniae 232
KEGG pathway mhy01100
Organism: Mesomycoplasma hyopneumoniae 232 (Prokaryotes > Bacteria > Mycoplasmatota > Mesomycoplasma)
Genes are placed on KEGG's reference pathway by orthology. The organism may not use every step.
Class: Pathway map

Glycolysis (Embden-Meyerhof pathway), glucose => pyruvate (module M00001, complete in this genome)
Step 1: alpha-D-Glucose <=> alpha-D-Glucose 6-phosphate. ATP + alpha-D-Glucose <=> ADP + alpha-D-Glucose 6-phosphate (R01786, EC 2.7.1.2). Catalysed by glucokinase: glcK (mhp515).
Step 2: alpha-D-Glucose 6-phosphate <=> D-Fructose 6-phosphate (R13199, EC 5.3.1.9). Catalysed by glucose-6-phosphate isomerase: pgiB (mhp548).
Step 3: D-Fructose 6-phosphate <=> D-Fructose 1,6-bisphosphate. ATP + D-Fructose 6-phosphate <=> ADP + D-Fructose 1,6-bisphosphate (R00756, EC 2.7.1.11). Catalysed by 6-phosphofructokinase 1: pfkA (mhp269).
Step 4: D-Fructose 1,6-bisphosphate <=> Glycerone phosphate + D-Glyceraldehyde 3-phosphate (R01068, EC 4.1.2.13). Catalysed by fructose-bisphosphate aldolase, class II: fba (mhp014), mhp589.
Step 5: Glycerone phosphate <=> D-Glyceraldehyde 3-phosphate. D-Glyceraldehyde 3-phosphate <=> Glycerone phosphate (R01015, EC 5.3.1.1). Catalysed by triosephosphate isomerase (TIM): tpiA (mhp277).
Step 6: D-Glyceraldehyde 3-phosphate <=> 3-Phospho-D-glyceroyl phosphate. D-Glyceraldehyde 3-phosphate + Orthophosphate + NAD+ <=> 3-Phospho-D-glyceroyl phosphate + NADH + H+ (R01061, EC 1.2.1.12). Catalysed by glyceraldehyde 3-phosphate dehydrogenase (phosphorylating): gap (mhp036).
Step 7: 3-Phospho-D-glyceroyl phosphate <=> 3-Phospho-D-glycerate. ATP + 3-Phospho-D-glycerate <=> ADP + 3-Phospho-D-glyceroyl phosphate (R01512, EC 2.7.2.3). Catalysed by phosphoglycerate kinase: pgk (mhp488).
Step 8: 3-Phospho-D-glycerate <=> 2-Phospho-D-glycerate. 2-Phospho-D-glycerate <=> 3-Phospho-D-glycerate (R01518, EC 5.4.2.12). Catalysed by 2,3-bisphosphoglycerate-independent phosphoglycerate mutase: pgm (mhp615).
Step 9: 2-Phospho-D-glycerate <=> Phosphoenolpyruvate. 2-Phospho-D-glycerate <=> Phosphoenolpyruvate + H2O (R00658, EC 4.2.1.11). Catalysed by enolase 1/2/3: eno (mhp129).
Step 10: Phosphoenolpyruvate <=> Pyruvate. ATP + Pyruvate <=> ADP + Phosphoenolpyruvate (R00200, EC 2.7.1.40). Catalysed by pyruvate kinase: pyk (mhp255).

Phosphate acetyltransferase-acetate kinase pathway, acetyl-CoA => acetate (module M00579, complete in this genome)
Step 1: Acetyl-CoA <=> Acetyl phosphate. Acetyl-CoA + Orthophosphate <=> CoA + Acetyl phosphate (R00230, EC 2.3.1.8). Catalysed by phosphate acetyltransferase: pta (mhp506).
Step 2: Acetyl phosphate <=> Acetate. ATP + Acetate <=> ADP + Acetyl phosphate (R00315, EC 2.7.2.1). Catalysed by acetate kinase: ackA (mhp505).

Reductive pentose phosphate cycle (Calvin cycle) (module M00165, partly present)
Step 1: CO2 + D-Ribulose 1,5-bisphosphate <=> 3-Phospho-D-glycerate. Reaction R00024. No gene is listed for this step.
Step 2: 3-Phospho-D-glycerate <=> 3-Phospho-D-glyceroyl phosphate. Reaction R01512 (pgk), as in step 7 of module M00001.
Step 3: 3-Phospho-D-glyceroyl phosphate <=> D-Glyceraldehyde 3-phosphate. Reaction R01061 (gap), as in step 6 of module M00001.
Step 4: D-Glyceraldehyde 3-phosphate <=> Glycerone phosphate. Reaction R01015 (tpiA), as in step 5 of module M00001.
Step 5: D-Glyceraldehyde 3-phosphate + Glycerone phosphate <=> D-Fructose 1,6-bisphosphate. Reaction R01068 (fba, mhp589), as in step 4 of module M00001.
Step 6: D-Fructose 1,6-bisphosphate <=> D-Fructose 6-phosphate. Reaction R00762. No gene is listed for this step.
Step 7: D-Fructose 6-phosphate + D-Glyceraldehyde 3-phosphate <=> D-Erythrose 4-phosphate + D-Xylulose 5-phosphate (R01067, EC 2.2.1.1). Catalysed by transketolase: tktA (mhp431).
Step 8: D-Erythrose 4-phosphate + Glycerone phosphate <=> Sedoheptulose 1,7-bisphosphate. Sedoheptulose 1,7-bisphosphate <=> Glycerone phosphate + D-Erythrose 4-phosphate (R01829, EC 4.1.2.13). Catalysed by fructose-bisphosphate aldolase, class II: fba, mhp589.
Step 9: From the product of step 7: D-Erythrose 4-phosphate + D-Fructose 6-phosphate <=> Sedoheptulose 7-phosphate + D-Glyceraldehyde 3-phosphate. Reaction R08575. No gene is listed for this step.
Step 10: From the product of step 8: Sedoheptulose 1,7-bisphosphate <=> Sedoheptulose 7-phosphate. Reaction R01845. No gene is listed for this step.
Step 11: Sedoheptulose 7-phosphate + D-Glyceraldehyde 3-phosphate <=> D-Ribose 5-phosphate + D-Xylulose 5-phosphate (R01641, EC 2.2.1.1). Catalysed by transketolase: tktA.
Step 12: D-Ribose 5-phosphate <=> D-Ribulose 5-phosphate (R01056, EC 5.3.1.6). Catalysed by ribose 5-phosphate isomerase B: mhp594.
Step 13: From the product of step 11: D-Xylulose 5-phosphate <=> D-Ribulose 5-phosphate. D-Ribulose 5-phosphate <=> D-Xylulose 5-phosphate (R01529, EC 5.1.3.1). Catalysed by ribulose-phosphate 3-epimerase: rpe (mhp231), rpe (mhp577).
Step 14: D-Ribulose 5-phosphate <=> D-Ribulose 1,5-bisphosphate. Reaction R01523. No gene is listed for this step.

Deoxyribonucleotide biosynthesis, ADP/GDP/CDP/UDP => dATP/dGTP/dCTP/dUTP (module M00053, partly present)
Step 1: ADP <=> dADP. dADP + Thioredoxin disulfide + H2O <=> Thioredoxin + ADP (R02017, EC 1.17.4.1). Catalysed by ribonucleoside-diphosphate reductase alpha chain: nrdE (mhp158); ribonucleoside-diphosphate reductase beta chain: nrdF (mhp156).
Step 2: dADP <=> dATP. Reaction R01137. No gene is listed for this step.
Step 3: New starting compound: GDP <=> dGDP. dGDP + Thioredoxin disulfide + H2O <=> GDP + Thioredoxin (R02019, EC 1.17.4.1). Catalysed by ribonucleoside-diphosphate reductase alpha chain: nrdE; ribonucleoside-diphosphate reductase beta chain: nrdF.
Step 4: dGDP <=> dGTP. Reaction R01857. No gene is listed for this step.
Step 5: New starting compound: CDP <=> dCDP. dCDP + Thioredoxin disulfide + H2O <=> Thioredoxin + CDP (R02024, EC 1.17.4.1). Catalysed by ribonucleoside-diphosphate reductase alpha chain: nrdE; ribonucleoside-diphosphate reductase beta chain: nrdF.
Step 6: dCDP <=> dCTP. Reaction R02326. No gene is listed for this step.
Step 7: New starting compound: UDP <=> dUDP. dUDP + Thioredoxin disulfide + H2O <=> Thioredoxin + UDP (R02018, EC 1.17.4.1). Catalysed by ribonucleoside-diphosphate reductase alpha chain: nrdE; ribonucleoside-diphosphate reductase beta chain: nrdF.
Step 8: dUDP <=> dUTP. Reaction R02331. No gene is listed for this step.

Ascorbate degradation, ascorbate => D-xylulose-5P (module M00550, partly present)
Step 1: Ascorbate <=> L-Ascorbate 6-phosphate. Protein N(pi)-phospho-L-histidine + Ascorbate <=> Protein histidine + L-Ascorbate 6-phosphate (R07671, EC 2.7.1.194). Catalysed by ascorbate PTS system EIIA or EIIAB component: sgaA (mhp386), mhp573; ascorbate PTS system EIIB component: sgaB (mhp387), mhp572; ascorbate PTS system EIIC component: sgaT (mhp388), sgaT (mhp571).
Step 2: L-Ascorbate 6-phosphate <=> 3-Dehydro-L-gulonate 6-phosphate. Reaction R07677. No gene is listed for this step.
Step 3: 3-Dehydro-L-gulonate 6-phosphate <=> L-Xylulose 5-phosphate. 3-Dehydro-L-gulonate 6-phosphate + H+ <=> L-Xylulose 5-phosphate + CO2 (R07125, EC 4.1.1.85). Catalysed by 3-dehydro-L-gulonate-6-phosphate decarboxylase: sgaH (mhp441).
Step 4: L-Xylulose 5-phosphate <=> L-Ribulose 5-phosphate. L-Ribulose 5-phosphate <=> L-Xylulose 5-phosphate (R03244, EC 5.1.3.22). Catalysed by L-ribulose-5-phosphate 3-epimerase: sgaU (mhp440).
Step 5: L-Ribulose 5-phosphate <=> D-Xylulose 5-phosphate (R05850, EC 5.1.3.4). Catalysed by L-ribulose-5-phosphate 4-epimerase: araD (mhp439).

Pyrimidine ribonucleotide biosynthesis, UMP => UDP/UTP,CDP/CTP (module M00052, partly present)
Step 1: UMP <=> UDP. ATP + UMP <=> ADP + UDP (R00158, EC 2.7.4.22). Catalysed by uridylate kinase: pyrH (mhp552).
Step 2: UDP <=> UTP. Reaction R00156. No gene is listed for this step.
Step 3: UTP <=> CTP. ATP + UTP + Ammonia <=> ADP + Orthophosphate + CTP (R00571, EC 6.3.4.2). Catalysed by CTP synthase: pyrG (mhp100). Alternatively: ATP + UTP + L-Glutamine + H2O <=> ADP + Orthophosphate + CTP + L-Glutamate (R00573, EC 6.3.4.2). Catalysed by CTP synthase: pyrG.
Step 4: CTP <=> CDP. Reaction R00570. No gene is listed for this step.

Methionine degradation (module M00035, partly present)
Step 1: L-Methionine <=> S-Adenosyl-L-methionine. Orthophosphate + Diphosphate + S-Adenosyl-L-methionine <=> ATP + L-Methionine + H2O (R00177, EC 2.5.1.6). Catalysed by S-adenosylmethionine synthetase: metK (mhp450).
Step 2: S-Adenosyl-L-methionine <=> S-Adenosyl-L-homocysteine. S-Adenosyl-L-methionine + DNA cytosine <=> S-Adenosyl-L-homocysteine + 5-Methylcytosine in DNA (R04858, EC 2.1.1.37). Catalysed by DNA (cytosine-5)-methyltransferase 1: mhp633.
Step 3: S-Adenosyl-L-homocysteine <=> L-Homocysteine. Reaction R00192. No gene is listed for this step.
Step 4: L-Serine + L-Homocysteine <=> L-Cystathionine. Reaction R01290. No gene is listed for this step.

Further reactions
* GTP <=> Formamidopyrimidine nucleoside triphosphate. GTP + H2O <=> Formamidopyrimidine nucleoside triphosphate (R00428, EC 3.5.4.16). Catalysed by GTP cyclohydrolase I: mhp064.
* Formamidopyrimidine nucleoside triphosphate <=> 2,5-Diaminopyrimidine nucleoside triphosphate. Formamidopyrimidine nucleoside triphosphate + H2O <=> 2,5-Diaminopyrimidine nucleoside triphosphate + Formate (R05046, EC 3.5.4.16). Catalysed by GTP cyclohydrolase I: mhp064.
* 2,5-Diaminopyrimidine nucleoside triphosphate <=> 2,5-Diamino-6-(5'-triphosphoryl-3',4'-trihydroxy-2'-oxopentyl)-amino-4-oxopyrimidine (R05048, EC 3.5.4.16). Catalysed by GTP cyclohydrolase I: mhp064.
* 2,5-Diamino-6-(5'-triphosphoryl-3',4'-trihydroxy-2'-oxopentyl)-amino-4-oxopyrimidine <=> 7,8-Dihydroneopterin 3'-triphosphate. 7,8-Dihydroneopterin 3'-triphosphate + H2O <=> 2,5-Diamino-6-(5'-triphosphoryl-3',4'-trihydroxy-2'-oxopentyl)-amino-4-oxopyrimidine (R04639, EC 3.5.4.16). Catalysed by GTP cyclohydrolase I: mhp064.
* 5'-Methylthioadenosine <=> 5-Methylthio-D-ribose. 5'-Methylthioadenosine + H2O <=> Adenine + 5-Methylthio-D-ribose (R01401, EC 3.2.2.9). Catalysed by adenosylhomocysteine nucleosidase: mhp473.
* Glycine <=> L-Serine. 5,10-Methylenetetrahydrofolate + Glycine + H2O <=> Tetrahydrofolate + L-Serine (R00945, EC 2.1.2.1). Catalysed by glycine hydroxymethyltransferase: glyA (mhp154).
* alpha-D-Glucose 6-phosphate <=> beta-D-Glucose 6-phosphate (R02739, EC 5.3.1.9). Catalysed by glucose-6-phosphate isomerase: pgiB.
* L-Glutamate <=> L-Glutamyl-tRNA(Glu). tRNA(Glu) + L-Glutamate + ATP <=> L-Glutamyl-tRNA(Glu) + Diphosphate + AMP (R05578, EC 6.1.1.17). Catalysed by glutamyl-tRNA synthetase: gltX (mhp241).
* Glycine <=> Ammonia. Glycine + Tetrahydrofolate + NAD+ <=> 5,10-Methylenetetrahydrofolate + Ammonia + CO2 + NADH + H+ (R01221, EC 1.4.1.27). Catalysed by dihydrolipoyl dehydrogenase: pdhD (mhp504), pdhD (mhp587).
* Uridine <=> alpha-D-Ribose 1-phosphate. Uridine + Orthophosphate <=> Uracil + alpha-D-Ribose 1-phosphate (R01876, EC 2.4.2.2). Catalysed by pyrimidine-nucleoside phosphorylase: deoA (mhp298).
* Guanosine <=> alpha-D-Ribose 1-phosphate. Guanosine + Orthophosphate <=> Guanine + alpha-D-Ribose 1-phosphate (R02147, EC 2.4.2.1). Catalysed by purine-nucleoside phosphorylase: deoD (mhp297).
* 5-Amino-6-(5'-phospho-D-ribitylamino)uracil <=> 5-Amino-6-(1-D-ribitylamino)uracil. 5-Amino-6-(5'-phospho-D-ribitylamino)uracil + H2O <=> 5-Amino-6-(1-D-ribitylamino)uracil + Orthophosphate (R07280, EC 3.1.3.104). Catalysed by 5-amino-6-(5-phospho-D-ribitylamino)uracil phosphatase: mhp475.
* Riboflavin <=> FMN. ATP + Riboflavin <=> ADP + FMN (R00549, EC 2.7.1.26). Catalysed by riboflavin kinase / FMN adenylyltransferase: ribF (mhp102).
* FMN <=> FAD. ATP + FMN <=> Diphosphate + FAD (R00161, EC 2.7.7.2). Catalysed by riboflavin kinase / FMN adenylyltransferase: ribF.
* Nicotinate D-ribonucleotide <=> Deamino-NAD+. ATP + Nicotinate D-ribonucleotide <=> Diphosphate + Deamino-NAD+ (R03005, EC 2.7.7.18). Catalysed by nicotinate-nucleotide adenylyltransferase: mhp474.
* Deamino-NAD+ <=> NAD+. ATP + Deamino-NAD+ + Ammonia <=> AMP + Diphosphate + NAD+ (R00189, EC 6.3.1.5). Catalysed by NAD+ synthase: nadE (mhp471).
* Enzyme N6-(dihydrolipoyl)lysine <=> Enzyme N6-(lipoyl)lysine. Enzyme N6-(dihydrolipoyl)lysine + NAD+ <=> Enzyme N6-(lipoyl)lysine + NADH + H+ (R07618, EC 1.8.1.4). Catalysed by dihydrolipoyl dehydrogenase: pdhD.
* D-Fructose 6-phosphate <=> D-Mannose 6-phosphate. D-Mannose 6-phosphate <=> D-Fructose 6-phosphate (R00772, EC 5.3.1.8). Catalysed by mannose-6-phosphate isomerase: pmi (mhp492).
* Inosine <=> Hypoxanthine. Inosine + Orthophosphate <=> Hypoxanthine + alpha-D-Ribose 1-phosphate (R01863, EC 2.4.2.1). Catalysed by purine-nucleoside phosphorylase: deoD.
* Thiamin monophosphate <=> Thiamine. Thiamin monophosphate + H2O <=> Thiamine + Orthophosphate (R02135, EC 3.1.3.100). Catalysed by ribosome biogenesis GTPase / thiamine phosphate phosphatase: mhp230.
* S-Adenosyl-L-homocysteine <=> S-Ribosyl-L-homocysteine. S-Adenosyl-L-homocysteine + H2O <=> S-Ribosyl-L-homocysteine + Adenine (R00194, EC 3.2.2.9). Catalysed by adenosylhomocysteine nucleosidase: mhp473.
* dTMP <=> dTDP. ATP + dTMP <=> ADP + dTDP (R02094, EC 2.7.4.9). Catalysed by dTMP kinase: tmk (mhp120).
* 3-Oxopropanoate <=> Acetyl-CoA. 3-Oxopropanoate + CoA + NAD+ <=> Acetyl-CoA + CO2 + NADH + H+ (R00705, EC 1.2.1.18, 1.2.1.27). Catalysed by malonate-semialdehyde dehydrogenase (acetylating) / methylmalonate-semialdehyde dehydrogenase: mmsA (mhp153).
* 3-Oxopropanoate <=> Acetyl-CoA. 3-Oxopropanoate + CoA + NADP+ <=> Acetyl-CoA + CO2 + NADPH + H+ (R00706, EC 1.2.1.18). Catalysed by malonate-semialdehyde dehydrogenase (acetylating) / methylmalonate-semialdehyde dehydrogenase: mmsA.
* AMP <=> ADP. ATP + AMP <=> 2 ADP (R00127, EC 2.7.4.3). Catalysed by adenylate kinase: adk (mhp208).
* GMP <=> GDP. ATP + GMP <=> ADP + GDP (R00332, EC 2.7.4.8). Catalysed by guanylate kinase: gmk (mhp229).
* Dihydrolipoylprotein <=> Lipoylprotein. Dihydrolipoylprotein + NAD+ <=> Lipoylprotein + NADH + H+ (R03815, EC 1.8.1.4). Catalysed by dihydrolipoyl dehydrogenase: pdhD.
* 1-Acyl-sn-glycerol 3-phosphate <=> Phosphatidate. Phosphatidate + CoA <=> 1-Acyl-sn-glycerol 3-phosphate + Acyl-CoA (R02241, EC 2.3.1.51). Catalysed by 1-acyl-sn-glycerol-3-phosphate acyltransferase: mhp652.
* Phosphatidate <=> CDP-diacylglycerol. CTP + Phosphatidate <=> Diphosphate + CDP-diacylglycerol (R01799, EC 2.7.7.41). Catalysed by phosphatidate cytidylyltransferase: cdsA (mhp550).
* Starch <=> D-Glucose 1-phosphate. Starch + Orthophosphate <=> Amylose + D-Glucose 1-phosphate (R02111, EC 2.4.1.1). Catalysed by pullulanase: mhp605.
* D-Ribose 5-phosphate <=> 5-Phospho-alpha-D-ribose 1-diphosphate. ATP + D-Ribose 5-phosphate <=> AMP + 5-Phospho-alpha-D-ribose 1-diphosphate (R01049, EC 2.7.6.1). Catalysed by ribose-phosphate pyrophosphokinase: prsA (mhp675).
* 2-Oxoadipate <=> Glutaryl-CoA. 2-Oxoadipate + CoA + NAD+ <=> Glutaryl-CoA + CO2 + NADH + H+ (R01933, EC 1.2.1.-). Catalysed by dihydrolipoyl dehydrogenase: pdhD.
* Octanoic acid <=> [Lipoyl-carrier protein E2]-N6-octanoyl-L-lysine. ATP + Octanoic acid + Lipoyl-carrier protein E2 <=> [Lipoyl-carrier protein E2]-N6-octanoyl-L-lysine + AMP + Diphosphate (R12429, EC 6.3.1.20). Catalysed by lipoate---protein ligase: lplA (mhp125), lplA (mhp323).
* Propanoyl-CoA <=> Propanoyl phosphate. Propanoyl-CoA + Orthophosphate <=> Propanoyl phosphate + CoA (R00921, EC 2.3.1.8). Catalysed by phosphate acetyltransferase: pta.
* Pyruvate <=> Acetyl-CoA. Pyruvate + CoA + NAD+ <=> Acetyl-CoA + CO2 + NADH + H+ (R00209, EC 1.2.1.104). Catalysed by pyruvate dehydrogenase E1 component subunit alpha: pdhA (mhp265); pyruvate dehydrogenase E1 component subunit beta: pdhB (mhp264); dihydrolipoyl dehydrogenase: pdhD; pyruvate dehydrogenase E2 component (dihydrolipoyllysine-residue acetyltransferase): aceF (mhp503).
* Pyruvate <=> (S)-Lactate. (S)-Lactate + NAD+ <=> Pyruvate + NADH + H+ (R00703, EC 1.1.1.27). Catalysed by L-lactate dehydrogenase: IctD (mhp245), ldh (mhp469).
* Phosphoenolpyruvate <=> Pyruvate. Nucleoside triphosphate + Pyruvate <=> NDP + Phosphoenolpyruvate (R02320, EC 2.7.1.40). Catalysed by pyruvate kinase: pyk.
* 2-Oxoglutarate <=> Succinyl-CoA. 2-Oxoglutarate + CoA + NAD+ <=> Succinyl-CoA + CO2 + NADH + H+ (R08549, EC 1.2.1.105). Catalysed by dihydrolipoyl dehydrogenase: pdhD.
* (S)-Methylmalonate semialdehyde <=> Propanoyl-CoA. (S)-Methylmalonate semialdehyde + CoA + NAD+ <=> Propanoyl-CoA + CO2 + NADH + H+ (R00935, EC 1.2.1.27). Catalysed by malonate-semialdehyde dehydrogenase (acetylating) / methylmalonate-semialdehyde dehydrogenase: mmsA.
* 2-Deoxy-5-keto-D-gluconic acid 6-phosphate <=> 2-Deoxy-5-keto-D-gluconic acid. 2-Deoxy-5-keto-D-gluconic acid + ATP <=> 2-Deoxy-5-keto-D-gluconic acid 6-phosphate + ADP (R05661, EC 2.7.1.92). Catalysed by 5-dehydro-2-deoxygluconokinase: iolC (mhp152).
* GDP <=> GTP. GTP + Pyruvate <=> GDP + Phosphoenolpyruvate (R00430, EC 2.7.1.40). Catalysed by pyruvate kinase: pyk.
* Guanine <=> GMP. GMP + Diphosphate <=> Guanine + 5-Phospho-alpha-D-ribose 1-diphosphate (R01229, EC 2.4.2.8). Catalysed by hypoxanthine phosphoribosyltransferase: hpt (mhp117).
* Xanthine <=> Xanthosine 5'-phosphate. Xanthosine 5'-phosphate + Diphosphate <=> Xanthine + 5-Phospho-alpha-D-ribose 1-diphosphate (R02142, EC 2.4.2.8). Catalysed by hypoxanthine phosphoribosyltransferase: hpt.
* Xanthosine <=> Xanthine. Xanthosine + Orthophosphate <=> Xanthine + alpha-D-Ribose 1-phosphate (R02297, EC 2.4.2.1). Catalysed by purine-nucleoside phosphorylase: deoD.
* Deoxyguanosine <=> Guanine. Deoxyguanosine + Orthophosphate <=> Guanine + 2-Deoxy-D-ribose 1-phosphate (R01969, EC 2.4.2.1). Catalysed by purine-nucleoside phosphorylase: deoD.
* Adenosine <=> Adenine. Adenosine + Orthophosphate <=> Adenine + alpha-D-Ribose 1-phosphate (R01561, EC 2.4.2.1). Catalysed by purine-nucleoside phosphorylase: deoD.
* AMP <=> Adenine. AMP + Diphosphate <=> Adenine + 5-Phospho-alpha-D-ribose 1-diphosphate (R00190, EC 2.4.2.7). Catalysed by adenine phosphoribosyltransferase: apt (mhp266).
* dATP <=> dADP. dATP + Pyruvate <=> dADP + Phosphoenolpyruvate (R01138, EC 2.7.1.40). Catalysed by pyruvate kinase: pyk.
* dADP <=> dAMP. ATP + dAMP <=> ADP + dADP (R01547, EC 2.7.4.3). Catalysed by adenylate kinase: adk.
* Deoxyadenosine <=> Adenine. Deoxyadenosine + Orthophosphate <=> Adenine + 2-Deoxy-D-ribose 1-phosphate (R02557, EC 2.4.2.1). Catalysed by purine-nucleoside phosphorylase: deoD.
* 1-(5'-Phosphoribosyl)-5-amino-4-imidazolecarboxamide <=> 5-Amino-4-imidazolecarboxyamide. 1-(5'-Phosphoribosyl)-5-amino-4-imidazolecarboxamide + Diphosphate <=> 5-Amino-4-imidazolecarboxyamide + 5-Phospho-alpha-D-ribose 1-diphosphate (R04378, EC 2.4.2.7). Catalysed by adenine phosphoribosyltransferase: apt.
* Hypoxanthine <=> Deoxyinosine. Deoxyinosine + Orthophosphate <=> Hypoxanthine + 2-Deoxy-D-ribose 1-phosphate (R02748, EC 2.4.2.1). Catalysed by purine-nucleoside phosphorylase: deoD.
* IMP <=> Hypoxanthine. IMP + Diphosphate <=> Hypoxanthine + 5-Phospho-alpha-D-ribose 1-diphosphate (R01132, EC 2.4.2.8). Catalysed by hypoxanthine phosphoribosyltransferase: hpt.
* D-Fructose 1-phosphate <=> Glycerone phosphate. D-Fructose 1-phosphate <=> Glycerone phosphate + D-Glyceraldehyde (R02568, EC 4.1.2.13). Catalysed by fructose-bisphosphate aldolase, class II: fba, mhp589.
* D-Fructose <=> D-Fructose 1-phosphate. Protein N(pi)-phospho-L-histidine + D-Fructose <=> Protein histidine + D-Fructose 1-phosphate (R03232, EC 2.7.1.202). Catalysed by fructose PTS system EIIBC or EIIC component: mhp490.
* beta-D-Glucose <=> beta-D-Glucose 6-phosphate. ATP + beta-D-Glucose <=> ADP + beta-D-Glucose 6-phosphate (R01600, EC 2.7.1.2). Catalysed by glucokinase: glcK.
* alpha-D-Glucose 6-phosphate <=> alpha-D-Glucose. Protein N(pi)-phospho-L-histidine + D-Glucose <=> Protein histidine + alpha-D-Glucose 6-phosphate (R02738, EC 2.7.1.199). Catalysed by sugar PTS system EIIA component: mhp629.
* Cytidine <=> Uridine. Cytidine + H2O <=> Uridine + Ammonia (R01878, EC 3.5.4.5). Catalysed by cytidine deaminase: cdd (mhp225).
* Cytidine <=> Cytosine. Cytidine + Orthophosphate <=> Cytosine + alpha-D-Ribose 1-phosphate (R02296, EC 2.4.2.2). Catalysed by pyrimidine-nucleoside phosphorylase: deoA.
* CDP <=> CMP. ATP + CMP <=> ADP + CDP (R00512, EC 2.7.4.25). Catalysed by CMP/dCMP kinase: cmk (mhp074).
* dUDP <=> dUMP. ATP + dUMP <=> ADP + dUDP (R02098, EC 2.7.4.9). Catalysed by dTMP kinase: tmk.
* L-Serine <=> 5,10-Methylenetetrahydromethanopterin. L-Serine + 5,6,7,8-Tetrahydromethanopterin <=> 5,10-Methylenetetrahydromethanopterin + Glycine + H2O (R09099, EC 2.1.2.1). Catalysed by glycine hydroxymethyltransferase: glyA.
* alpha-D-Ribose 1-phosphate <=> D-Ribose 5-phosphate (R01057, EC 5.4.2.7). Catalysed by phosphopentomutase: DeoB (mhp221).
* UMP <=> Uracil. UMP + Diphosphate <=> Uracil + 5-Phospho-alpha-D-ribose 1-diphosphate (R00966, EC 2.4.2.9). Catalysed by uracil phosphoribosyltransferase: upp (mhp543).
* Thiamin diphosphate <=> Thiamin monophosphate. Thiamin diphosphate + H2O <=> Thiamin monophosphate + Orthophosphate (R00615, EC 3.6.1.-). Catalysed by ribosome biogenesis GTPase / thiamine phosphate phosphatase: mhp230.
* Thiamin diphosphate <=> Thiamin triphosphate. Thiamin diphosphate + ADP <=> Thiamin triphosphate + AMP (R11319, EC 2.7.4.3). Catalysed by adenylate kinase: adk.
* myo-Inositol <=> 2,4,6/3,5-Pentahydroxycyclohexanone. myo-Inositol + NAD+ <=> 2,4,6/3,5-Pentahydroxycyclohexanone + NADH + H+ (R01183, EC 1.1.1.18). Catalysed by myo-inositol 2-dehydrogenase / D-chiro-inositol 1-dehydrogenase: mhp144.
* 2,4,6/3,5-Pentahydroxycyclohexanone <=> 3D-3,5/4-Trihydroxycyclohexane-1,2-dione. 2,4,6/3,5-Pentahydroxycyclohexanone <=> 3D-3,5/4-Trihydroxycyclohexane-1,2-dione + H2O (R02782, EC 4.2.1.44). Catalysed by inosose dehydratase: mhp148.
* 3D-3,5/4-Trihydroxycyclohexane-1,2-dione <=> 5-Deoxy-D-glucuronate. 3D-3,5/4-Trihydroxycyclohexane-1,2-dione + H2O <=> 5-Deoxy-D-glucuronate (R08603, EC 3.7.1.22). Catalysed by 3D-(3,5/4)-trihydroxycyclohexane-1,2-dione acylhydrolase (decyclizing): iolD (mhp149).
* 5-Deoxy-D-glucuronate <=> 2-Deoxy-5-keto-D-gluconic acid (R08503, EC 5.3.1.30). Catalysed by 5-deoxy-glucuronate isomerase: mhp151.
* Nicotinate D-ribonucleotide <=> Nicotinate. Nicotinate D-ribonucleotide + Diphosphate + ADP + Orthophosphate <=> Nicotinate + 5-Phospho-alpha-D-ribose 1-diphosphate + ATP + H2O + H+ (R01724, EC 6.3.4.21). Catalysed by nicotinate phosphoribosyltransferase: mhp408.
* Nicotinate D-ribonucleoside <=> Nicotinate. Nicotinate D-ribonucleoside + Orthophosphate <=> Nicotinate + alpha-D-Ribose 1-phosphate + H+ (R02295, EC 2.4.2.1). Catalysed by purine-nucleoside phosphorylase: deoD.
* dGDP <=> dGTP. dGTP + Pyruvate <=> dGDP + Phosphoenolpyruvate (R01858, EC 2.7.1.40). Catalysed by pyruvate kinase: pyk.
* dGDP <=> dGMP. ATP + dGMP <=> ADP + dGDP (R02090, EC 2.7.4.8). Catalysed by guanylate kinase: gmk.
* dCDP <=> dCMP. ATP + dCMP <=> ADP + dCDP (R01665, EC 2.7.4.25). Catalysed by CMP/dCMP kinase: cmk.
* Thymine <=> Thymidine. Thymidine + Orthophosphate <=> Thymine + 2-Deoxy-D-ribose 1-phosphate (R01570, EC 2.4.2.2). Catalysed by pyrimidine-nucleoside phosphorylase: deoA.
* Thymidine <=> dTMP. ATP + Thymidine <=> ADP + dTMP (R01567, EC 2.7.1.21). Catalysed by thymidine kinase: tdk (mhp627).
* Propanoate <=> Propanoyl phosphate. ATP + Propanoate <=> ADP + Propanoyl phosphate (R01353, EC 2.7.2.1). Catalysed by acetate kinase: ackA.
* D-Tagatose 6-phosphate <=> D-Tagatose 1,6-bisphosphate. D-Tagatose 6-phosphate + ATP <=> D-Tagatose 1,6-bisphosphate + ADP (R03236, EC 2.7.1.11). Catalysed by 6-phosphofructokinase 1: pfkA.
* D-Tagatose 6-phosphate <=> D-Tagatose 1,6-bisphosphate. CTP + D-Tagatose 6-phosphate <=> CDP + D-Tagatose 1,6-bisphosphate (R03237, EC 2.7.1.11). Catalysed by 6-phosphofructokinase 1: pfkA.
* D-Tagatose 6-phosphate <=> D-Tagatose 1,6-bisphosphate. UTP + D-Tagatose 6-phosphate <=> UDP + D-Tagatose 1,6-bisphosphate (R03238, EC 2.7.1.11). Catalysed by 6-phosphofructokinase 1: pfkA.
* D-Tagatose 6-phosphate <=> D-Tagatose 1,6-bisphosphate. ITP + D-Tagatose 6-phosphate <=> IDP + D-Tagatose 1,6-bisphosphate (R03239, EC 2.7.1.11). Catalysed by 6-phosphofructokinase 1: pfkA.
* sn-Glycerol 3-phosphate <=> Glycerol. ATP + Glycerol <=> ADP + sn-Glycerol 3-phosphate (R00847, EC 2.7.1.30). Catalysed by glycerol kinase: glpK (mhp370).
* N-Acetyl-D-glucosamine 6-phosphate <=> D-Glucosamine 6-phosphate. N-Acetyl-D-glucosamine 6-phosphate + H2O <=> D-Glucosamine 6-phosphate + Acetate (R02059, EC 3.5.1.25). Catalysed by N-acetylglucosamine-6-phosphate deacetylase: nagA (mhp588).
* CDP-diacylglycerol <=> Phosphatidylglycerophosphate. CDP-diacylglycerol + sn-Glycerol 3-phosphate <=> CMP + Phosphatidylglycerophosphate (R01801, EC 2.7.8.5). Catalysed by CDP-diacylglycerol---glycerol-3-phosphate 3-phosphatidyltransferase: psgA (mhp099).
* Cardiolipin <=> Phosphatidylglycerol. 2 Phosphatidylglycerol <=> Cardiolipin + Glycerol (R07390, EC 2.7.8.-). Catalysed by cardiolipin synthase A/B: cls (mhp040).
* D-Glucose 6-phosphate <=> D-Glucose. ATP + D-Glucose <=> ADP + D-Glucose 6-phosphate (R00299, EC 2.7.1.2). Catalysed by glucokinase: glcK.
* D-Glucose 6-phosphate <=> D-Fructose 6-phosphate (R00771, EC 5.3.1.9). Catalysed by glucose-6-phosphate isomerase: pgiB.
* Cys-Gly <=> Glycine + L-Cysteine. Cys-Gly + H2O <=> L-Cysteine + Glycine (R00899, EC 3.4.11.1). Catalysed by leucyl aminopeptidase: pepA (mhp462).
* R-S-Cysteinylglycine <=> S-Substituted L-cysteine. R-S-Cysteinylglycine + H2O <=> S-Substituted L-cysteine + Glycine (R04951, EC 3.4.11.1). Catalysed by leucyl aminopeptidase: pepA.
* D-Mannitol 1-phosphate <=> D-Fructose 6-phosphate. D-Mannitol 1-phosphate + NAD+ <=> D-Fructose 6-phosphate + NADH + H+ (R00758, EC 1.1.1.17). Catalysed by mannitol-1-phosphate 5-dehydrogenase: mtlD (mhp568).
* Nicotinamide-beta-riboside <=> Nicotinamide. Nicotinamide-beta-riboside + Orthophosphate <=> Nicotinamide + alpha-D-Ribose 1-phosphate (R02294, EC 2.4.2.1). Catalysed by purine-nucleoside phosphorylase: deoD.
* Nicotinamide D-ribonucleotide <=> NAD+. ATP + Nicotinamide D-ribonucleotide <=> Diphosphate + NAD+ (R00137, EC 2.7.7.18). Catalysed by nicotinate-nucleotide adenylyltransferase: mhp474.
* Deoxycytidine <=> Deoxyuridine. Deoxycytidine + H2O <=> Deoxyuridine + Ammonia (R02485, EC 3.5.4.5). Catalysed by cytidine deaminase: cdd.
* Deoxyuridine <=> dUMP. ATP + Deoxyuridine <=> ADP + dUMP (R02099, EC 2.7.1.21). Catalysed by thymidine kinase: tdk.
* Deoxyuridine <=> Uracil. Deoxyuridine + Orthophosphate <=> Uracil + 2-Deoxy-D-ribose 1-phosphate (R02484, EC 2.4.2.2, 2.4.2.1). Catalysed by pyrimidine-nucleoside phosphorylase: deoA; purine-nucleoside phosphorylase: deoD.
* Mannitol <=> D-Mannitol 1-phosphate. Protein N(pi)-phospho-L-histidine + Mannitol <=> Protein histidine + D-Mannitol 1-phosphate (R02704, EC 2.7.1.197). Catalysed by mannitol PTS system EIIA component: mtlF (mhp567); mannitol PTS system EIICBA or EIICB component: mtlA (mhp569).
* beta-D-Fructose 6-phosphate <=> alpha-D-Glucose 6-phosphate. alpha-D-Glucose 6-phosphate <=> beta-D-Fructose 6-phosphate (R02740, EC 5.3.1.9). Catalysed by glucose-6-phosphate isomerase: pgiB.
* 2-Deoxy-D-ribose 1-phosphate <=> 2-Deoxy-D-ribose 5-phosphate (R02749, EC 5.4.2.7). Catalysed by phosphopentomutase: DeoB.
* 2-Deoxy-D-ribose 5-phosphate <=> D-Glyceraldehyde 3-phosphate. 2-Deoxy-D-ribose 5-phosphate <=> D-Glyceraldehyde 3-phosphate + Acetaldehyde (R01066, EC 4.1.2.4). Catalysed by deoxyribose-phosphate aldolase: deoC (mhp544).
* 3-Mercaptolactate <=> Mercaptopyruvate. 3-Mercaptolactate + NAD+ <=> Mercaptopyruvate + NADH + H+ (R03104, EC 1.1.1.27). Catalysed by L-lactate dehydrogenase: IctD, ldh.
* 2',3'-Cyclic AMP <=> 3'-AMP. 2',3'-Cyclic AMP + H2O <=> 3'-AMP (R03537, EC 3.1.4.16). Catalysed by 2',3'-cyclic-nucleotide 2'-phosphodiesterase: mhp449.
* 2',3'-Cyclic UMP <=> 3'-UMP. 2',3'-Cyclic UMP + H2O <=> 3'-UMP (R03538, EC 3.1.4.16). Catalysed by 2',3'-cyclic-nucleotide 2'-phosphodiesterase: mhp449.
* D-Allose 6-phosphate <=> D-Allulose 6-phosphate (R09030, EC 5.3.1.6). Catalysed by ribose 5-phosphate isomerase B: mhp594.
* L-Selenocysteine <=> L-Alanine + Hydrogen selenide. L-Selenocysteine + Reduced acceptor <=> Hydrogen selenide + L-Alanine + Acceptor (R03599, EC 4.4.1.16). Catalysed by cysteine desulfurase / selenocysteine lyase: nifS (mhp217).
* Glutaminyl-tRNA <=> L-Glutamyl-tRNA(Gln). Glutaminyl-tRNA + L-Glutamate + Orthophosphate + ADP <=> L-Glutamyl-tRNA(Gln) + L-Glutamine + ATP + H2O (R03905, EC 6.3.5.7). Catalysed by aspartyl-tRNA(Asn)/glutamyl-tRNA(Gln) amidotransferase subunit A: gatA (mhp029); aspartyl-tRNA(Asn)/glutamyl-tRNA(Gln) amidotransferase subunit B: gatB (mhp030).
* 2',3'-Cyclic CMP <=> 3'-CMP. 2',3'-Cyclic CMP + H2O <=> 3'-CMP (R03929, EC 3.1.4.16). Catalysed by 2',3'-cyclic-nucleotide 2'-phosphodiesterase: mhp449.
* L-Selenomethionine <=> Selenomethionyl-tRNA(Met). ATP + L-Selenomethionine + tRNA(Met) <=> AMP + Diphosphate + Selenomethionyl-tRNA(Met) (R04773, EC 6.1.1.10). Catalysed by methionyl-tRNA synthetase: metG (mhp410).
* 2',3'-Cyclic GMP <=> Guanosine 3'-phosphate. 2',3'-Cyclic GMP + H2O <=> Guanosine 3'-phosphate (R05135, EC 3.1.4.16). Catalysed by 2',3'-cyclic-nucleotide 2'-phosphodiesterase: mhp449.
* (R)-Lipoate <=> Lipoyl-AMP. ATP + (R)-Lipoate <=> Diphosphate + Lipoyl-AMP (R07770, EC 6.3.1.20). Catalysed by lipoate---protein ligase: lplA.
* 1D-chiro-Inositol <=> 1-Keto-D-chiro-inositol. 1D-chiro-Inositol + NAD+ <=> 1-Keto-D-chiro-inositol + NADH + H+ (R09951, EC 1.1.1.369). Catalysed by myo-inositol 2-dehydrogenase / D-chiro-inositol 1-dehydrogenase: mhp144.
* (R)-Lipoate <=> Enzyme N6-(lipoyl)lysine. ATP + (R)-Lipoate + [Lipoyl-carrier protein]-L-lysine <=> Protein N6-(lipoyl)lysine + AMP + Diphosphate (R11143, EC 6.3.1.20). Catalysed by lipoate---protein ligase: lplA.
* (R)-Lipoate <=> Lipoylprotein. ATP + (R)-Lipoate + Glycine cleavage system H <=> Lipoylprotein + AMP + Diphosphate (R12433, EC 6.3.1.20). Catalysed by lipoate---protein ligase: lplA.
* Dihydrolipoate <=> Dihydrolipoyl-AMP. ATP + Dihydrolipoate <=> Dihydrolipoyl-AMP + Diphosphate (R12434). Catalysed by lipoate---protein ligase: lplA.

Other genes on the map
* atpB (mhp049): F-type H+-transporting ATPase subunit a [K02108]
* atpF (mhp051): F-type H+-transporting ATPase subunit b [K02109]
* atpE (mhp050): F-type H+-transporting ATPase subunit c [K02110]
* atpA (mhp053): F-type H+/Na+-transporting ATPase subunit alpha [K02111; EC 7.1.2.2, 7.2.2.1]
* atpA (mhp477): F-type H+/Na+-transporting ATPase subunit alpha [K02111; EC 7.1.2.2, 7.2.2.1]
* atpD (mhp055): F-type H+/Na+-transporting ATPase subunit beta [K02112; EC 7.1.2.2, 7.2.2.1]
* atpD (mhp476): F-type H+/Na+-transporting ATPase subunit beta [K02112; EC 7.1.2.2, 7.2.2.1]
* atpH (mhp052): F-type H+-transporting ATPase subunit delta [K02113]
* atpG (mhp054): F-type H+-transporting ATPase subunit gamma [K02115]
* nagB (mhp591): glucosamine-6-phosphate deaminase [K02564; EC 3.5.99.6]

Modules complete in this genome
* Glycolysis, core module involving three-carbon compounds (M00002)
* PRPP biosynthesis, ribose-5P => PRPP (M00005)
* Glycolysis (Embden-Meyerhof pathway), glucose => pyruvate (M00001)
* Phosphate acetyltransferase-acetate kinase pathway, acetyl-CoA => acetate (M00579)
* Pyruvate oxidation, pyruvate => acetyl-CoA (M00307)
